One subsystem of filtered-Reactions.tbl (DriesClose/Validation-PaRMMoSaHN), a genome-scale metabolic model of an organism or community that the file does not name: 3 reactions and 1 gene.

reaction | equation | compartment | EC | gene rule | PMID
ATP:D-glucose 6-phosphotransferase | D-Glucose + ATP => H+ + ADP + D-glucose-6-phosphate | cytosol | 2.7.1.1, 2.7.1.2 | KMAKEL_04470 | -
ATP:beta-D-glucose 6-phosphotransferase | beta-D-Glucose + ATP => H+ + ADP + beta-D-Glucose 6-phosphate | cytosol | 2.7.1.1, 2.7.1.2 | KMAKEL_04470 | -
ATP:alpha-D-glucose 6-phosphotransferase | ATP + ALPHA-D-GLUCOSE => H+ + ADP + 6-O-phosphonato-alpha-D-glucopyranose | cytosol | 2.7.1.1, 2.7.1.2 | KMAKEL_04470 | -

Subsystem: trehalose degradation II (cytosolic)